A KEGG organism pathway
Organism: Flavobacterium sp. WV_118_3 (Prokaryotes > Bacteria > Bacteroidota > Flavobacterium)
Genes are placed on KEGG's reference pathway by orthology. The organism may not use every step.
Only part of this genome's gene assignments is listed here.

Reactions:
- L-Tyrosine <=> 3-(4-Hydroxyphenyl)pyruvate. L-Tyrosine + 2-Oxoglutarate <=> 3-(4-Hydroxyphenyl)pyruvate + L-Glutamate (R00734, EC 2.6.1.9). Catalysed by histidinol-phosphate aminotransferase: hisC (ABFU83_06155).
- 3-(4-Hydroxyphenyl)pyruvate => Homogentisate. 3-(4-Hydroxyphenyl)pyruvate + Oxygen <=> Homogentisate + CO2 (R02521, EC 1.13.11.27). Catalysed by 4-hydroxyphenylpyruvate dioxygenase: hppD (ABFU83_15805).
- 4-Fumarylacetoacetate => Acetoacetate + Fumarate. Acetoacetate + Fumarate <=> 4-Fumarylacetoacetate + H2O (R01364, EC 3.7.1.2). Catalysed by fumarylacetoacetase: fahA (ABFU83_08410).
- 3,4-Dihydroxyphenylethyleneglycol <=> 3,4-Dihydroxymandelaldehyde. 3,4-Dihydroxyphenylethyleneglycol + NAD+ <=> 3,4-Dihydroxymandelaldehyde + NADH + H+ (R04880, EC 1.1.1.1). Catalysed by alcohol dehydrogenase, propanol-preferring: ABFU83_09355.

This pathway is Tyrosine metabolism - Flavobacterium sp. WV_118_3.
KEGG pathway flr00350
Class: Metabolism > Amino acid metabolism
